Glutathione metabolism in an organism or community that the file does not name
Subsystem of 1496.3125.PATRIC.KEGGprot.bhi (csbl/cdifficile_diet_interactions), a genome-scale metabolic model of an organism or community that the file does not name. It holds 6 reactions and 7 genes.
The model file names no subsystems; reactions are grouped by the subsystem or pathway that their identifiers have in BiGG, VMH, KEGG or MetaCyc, so a group may be only a fragment of its pathway.
Identifiers like cdf:CD630_15340 are KEGG genes, often of other species, which seem to stand in for this genome's matching genes.

reaction | equation | compartment | EC | gene rule | PMID
(5-Glutamyl)-peptide:amino-acid 5-glutamyltransferase | R-S-Glutathione + H2O <=> R-S-Cysteinylglycine + L-Glutamate | cytosol | 2.3.2.2 | cdf:CD630_15340 or hpaz:K756_11830 | -
Glutathione Gamma-Glutamylaminopeptidase | H2O + GSH <=> L-Glutamate + Cys-Gly | cytosol | 2.3.2.2, 3.4.19.13 | cdf:CD630_15340 or hpaz:K756_11830 | -
Glutathione:L-Amino-Acid 5-Glutamyltransferase | L-Amino acid + GSH <=> (5-L-Glutamyl)-L-amino acid + Cys-Gly | cytosol | 2.3.2.2 | cdf:CD630_15340 or hpaz:K756_11830 | -
L-cysteinylglycine dipeptidase | H2O + Cys-Gly <=> Glycine + L-Cysteine | cytosol | 3.4.11.1, 3.4.11.2, 3.4.11.23 | cdf:CD630_07080 or fla:SY85_08705 or cdc:CD196_1162 or ise:JBKA6_1364 | -
Cytosol Aminopeptidase | H2O + R-S-Cysteinylglycine <=> R-S-Alanine + Glycine | cytosol | 3.4.11.1, 3.4.11.2, 3.4.11.23 | cdf:CD630_07080 or fla:SY85_08705 or cdc:CD196_1162 or ise:JBKA6_1364 | -
S-adenosylmethioninamine:cadaverine 3-aminopropyltransferase | Cadaverine + S-Adenosylmethioninamine <=> Aminopropylcadaverine + H+ + 5-Methylthioadenosine | cytosol | 2.5.1.16 | cdf:CD630_08900 | -